lane122s000531_bin.1.o (franciscozorrilla/soil_auxo): Cofactor and Prosthetic Group Biosynthesis
Organism: an organism or community that the file does not name
103 reactions and 66 genes.
The model file names no subsystems; reactions are grouped by the subsystem or pathway that their identifiers have in BiGG, VMH, KEGG or MetaCyc, so a group may be only a fragment of its pathway.

1. 4-Hydroxy-L-threonine kinase, EC 2.7.1
   4-Hydroxy-L-threonine + ATP -> ADP + H+ + O-Phospho-4-hydroxy-L-threonine  (cytosol)

2. Pyridoxine 5'-phosphate synthase
   1-deoxy-D-xylulose 5-phosphate + NAD+ + O-Phospho-4-hydroxy-L-threonine -> CO2 + 2 H2O + H+ + NADH + Pyridoxine 5'-phosphate + Phosphate  (cytosol)
   Genes: k141_153_flag_0_multi_176_9833_len_253373_32 or k141_180_flag_0_multi_176_9869_len_322756_266 or (k141_153_flag_0_multi_176_9833_len_253373_32 and k141_180_flag_0_multi_176_9869_len_322756_266)

3. Pyridoxine 5'-phosphate oxidase (anaerboic
   NAD+ + Pyridoxine 5'-phosphate -> H+ + NADH + Pyridoxal 5'-phosphate  (cytosol)

4. D-alanine transaminase
   D-Alanine + Pyridoxal 5'-phosphate -> Pyridoxamine 5'-phosphate + Pyruvate  (cytosol)
   Genes: k141_153_flag_0_multi_176_9833_len_253373_98

5. Hypothetical enyme, EC 3.1.3.74
   H2O + Pyridoxamine 5'-phosphate -> Phosphate + Pyridoxamine  (cytosol)

6. Pyridoxamine kinase, EC 2.7.1.35
   ATP + Pyridoxamine -> ADP + H+ + Pyridoxamine 5'-phosphate  (cytosol)
   Genes: k141_26_flag_0_multi_179_9835_len_128054_12

7. 1-deoxy-D-xylulose 5-phosphate synthase, EC 2.2.1.7
   Glyceraldehyde 3-phosphate + H+ + Pyruvate -> CO2 + 1-deoxy-D-xylulose 5-phosphate  (cytosol)

8. 1-deoxy-D-xylulose reductoisomerase, EC 1.1.1.267
   1-deoxy-D-xylulose 5-phosphate + H+ + NADPH -> 2-C-methyl-D-erythritol 4-phosphate + NADP+  (cytosol)

9. Alanine transaminase
   L-Alanine + Pyridoxal 5'-phosphate -> Pyridoxamine 5'-phosphate + Pyruvate  (cytosol)
   Genes: k141_153_flag_0_multi_176_9833_len_253373_98

10. 4-amino-4-deoxychorismate synthase, EC 2.6.1.85
   Chorismate + L-Glutamine -> 4-amino-4-deoxychorismate + L-Glutamate  (cytosol)
   Genes: k141_160_flag_0_multi_181_9858_len_305387_106

11. 4-aminobenzoate synthase, EC 4.1.3.38
   4-amino-4-deoxychorismate -> 4-Aminobenzoate + H+ + Pyruvate  (cytosol)
   Genes: k141_153_flag_0_multi_176_9833_len_253373_28 or k141_160_flag_0_multi_181_9858_len_305387_106

12. Dihydropteroate synthase, EC 2.5.1.15
   4-Aminobenzoate + 6-hydroxymethyl-dihydropterin pyrophosphate -> Dihydropteroate + Diphosphate  (cytosol)
   Genes: k141_2_flag_1_multi_165_9900_len_397522_134

13. Dihydrofolate synthase, EC 6.3.2.12, 6.3.2.17
   ATP + Dihydropteroate + L-Glutamate -> ADP + 7,8-Dihydrofolate + H+ + Phosphate  (cytosol)
   Genes: k141_26_flag_0_multi_179_9835_len_128054_69

14. Dihydrofolate reductase, EC 1.5.1.3
   7,8-Dihydrofolate + H+ + NADPH <-> NADP+ + 5,6,7,8-Tetrahydrofolate  (cytosol)
   Genes: k141_180_flag_0_multi_176_9869_len_322756_225

15. Gamma-glutamylcysteine synthetase, EC 6.3.2.2
   ATP + L-Cysteine + L-Glutamate -> ADP + Gamma-L-Glutamyl-L-cysteine + H+ + Phosphate  (cytosol)

16. Glutathione synthetase, EC 6.3.2.3
   ATP + Gamma-L-Glutamyl-L-cysteine + Glycine -> ADP + Reduced glutathione + H+ + Phosphate  (cytosol)
   Genes: k141_179_flag_1_multi_180_9957_len_502919_237

17. Formaldehyde glutathione ligase (spontaneous), EC 4.4.1.22
   Formaldehyde + Reduced glutathione <-> Hydroxymethylglutathione  (cytosol)
   Genes: none (spontaneous)

18. Formaldehyde dehydrogenase, EC 1.1.1.284
   Hydroxymethylglutathione + NAD+ <-> S-Formylglutathione + H+ + NADH  (cytosol)
   Genes: k141_21_flag_0_multi_171_8380_len_25481_1

19. S-Formylglutathione hydralase, EC 3.1.2.12
   S-Formylglutathione + H2O -> Formate + Reduced glutathione + H+  (cytosol)
   Genes: k141_21_flag_0_multi_171_8380_len_25481_4

20. Glutathione oxidoreductase, EC 1.8.1.7
   Oxidized glutathione + H+ + NADPH <-> 2 Reduced glutathione + NADP+  (cytosol)

21. Glutamyl-tRNA synthetase, EC 6.1.1.17, 6.1.1.24
   ATP + L-Glutamate + TRNA (Glu) -> AMP + L-Glutamyl-tRNA(Glu) + Diphosphate  (cytosol)
   Genes: k141_41_flag_0_multi_178_3207_len_47828_7

22. Glutamyl-tRNA reductase, EC 1.2.1.70
   L-Glutamyl-tRNA(Glu) + H+ + NADPH -> L-Glutamate 1-semialdehyde + NADP+ + TRNA (Glu)  (cytosol)

23. Glutamate-1-semialdehyde aminotransferase, EC 5.4.3.8
   L-Glutamate 1-semialdehyde <-> 5-Amino-4-oxopentanoate  (cytosol)

24. Porphobilinogen synthase, EC 4.2.1.24
   2 5-Amino-4-oxopentanoate -> 2 H2O + H+ + Porphobilinogen  (cytosol)
   Genes: k141_153_flag_0_multi_176_9833_len_253373_93

25. Adenosyl cobinamide kinase, EC 2.7.1.156
   Adenosyl cobinamide + ATP -> Adenosyl cobinamide phosphate + ADP + H+  (cytosol)
   Genes: k141_2_flag_1_multi_165_9900_len_397522_321

26. S-adenosylmethione:2-demthylmenaquinole methyltransferase (menaquinone 8), EC 2.1.1.163
   2-Demethylmenaquinol 8 + S-Adenosyl-L-methionine -> S-Adenosyl-L-homocysteine + H+ + Menaquinol 8  (cytosol)
   Genes: k141_179_flag_1_multi_180_9957_len_502919_197 or k141_179_flag_1_multi_180_9957_len_502919_297 or k141_180_flag_0_multi_176_9869_len_322756_141

27. S-adenosylmethione:2-demethylmenaquinone methyltransferase
   2-Demethylmenaquinone 8 + S-Adenosyl-L-methionine -> S-Adenosyl-L-homocysteine + H+ + Menaquinone 8  (cytosol)
   Genes: k141_179_flag_1_multi_180_9957_len_502919_197

28. L-aspartate oxidase
   L-Aspartate + Menaquinone 8 -> H+ + Iminoaspartate + Menaquinol 8  (cytosol)
   Genes: k141_140_flag_0_multi_176_9224_len_54551_36

29. Quinolinate synthase, EC 2.5.1.72
   Dihydroxyacetone phosphate + Iminoaspartate -> 2 H2O + Phosphate + Quinolinate  (cytosol)
   Genes: k141_140_flag_0_multi_176_9224_len_54551_35

30. Nicotinate-nucleotide diphosphorylase (carboxylating), EC 2.4.2.19
   2 H+ + 5-Phospho-alpha-D-ribose 1-diphosphate + Quinolinate -> CO2 + Nicotinate D-ribonucleotide + Diphosphate  (cytosol)
   Genes: k141_140_flag_0_multi_176_9224_len_54551_37

31. L-aspartate oxidase
   L-Aspartate + Ubiquinone-8 -> H+ + Iminoaspartate + Ubiquinol-8  (cytosol)
   Genes: k141_140_flag_0_multi_176_9224_len_54551_36

32. L-aspartate oxidase, EC 1.5.99
   L-Aspartate + Fumarate -> H+ + Iminoaspartate + Succinate  (cytosol)
   Genes: k141_140_flag_0_multi_176_9224_len_54551_36

33. L-aspartate oxidase, EC 1.4.3.16
   L-Aspartate + O2 -> Hydrogen peroxide + H+ + Iminoaspartate  (cytosol)
   Genes: k141_140_flag_0_multi_176_9224_len_54551_36

34. 4-(cytidine 5'-diphospho)-2-C-methyl-D-erythritol kinase, EC 2.7.1.148
   4-(cytidine 5'-diphospho)-2-C-methyl-D-erythritol + ATP -> 2-phospho-4-(cytidine 5'-diphospho)-2-C-methyl-D-erythritol + ADP + H+  (cytosol)
   Genes: k141_148_flag_1_multi_175_0000_len_121949_110

35. 2-C-methyl-D-erythritol 2,4-cyclodiphosphate synthase, EC 4.6.1.12
   2-phospho-4-(cytidine 5'-diphospho)-2-C-methyl-D-erythritol -> 2-C-methyl-D-erythritol 2,4-cyclodiphosphate + CMP  (cytosol)
   Genes: k141_151_flag_0_multi_166_9872_len_311393_78

36. 2C-methyl-D-erythritol 2,4 cyclodiphosphate dehydratase
   2-C-methyl-D-erythritol 2,4-cyclodiphosphate + NADH -> 1-hydroxy-2-methyl-2-(E)-butenyl 4-diphosphate + H2O + NAD+  (cytosol)
   Genes: k141_103_flag_1_multi_176_0000_len_79598_7

37. 1-hydroxy-2-methyl-2-(E)-butenyl 4-diphosphate reductase (dmpp), EC 1.17.1.2
   1-hydroxy-2-methyl-2-(E)-butenyl 4-diphosphate + H+ + NADH -> Dimethylallyl diphosphate + H2O + NAD+  (cytosol)
   Genes: k141_179_flag_1_multi_180_9957_len_502919_355 or k141_75_flag_0_multi_176_7715_len_240425_206

38. Dimethylallyltranstransferase, EC 2.5.1.1
   Dimethylallyl diphosphate + Isopentenyl diphosphate -> Geranyl diphosphate + Diphosphate  (cytosol)
   Genes: k141_103_flag_1_multi_176_0000_len_79598_10 or k141_148_flag_1_multi_175_0000_len_121949_112

39. Geranyltranstransferase, EC 2.5.1.10
   Geranyl diphosphate + Isopentenyl diphosphate -> Farnesyl diphosphate + Diphosphate  (cytosol)
   Genes: k141_103_flag_1_multi_176_0000_len_79598_10 or k141_148_flag_1_multi_175_0000_len_121949_112

40. Octaprenyl pyrophosphate synthase, EC 2.5.1.90
   Farnesyl diphosphate + 5 Isopentenyl diphosphate -> All-trans-Octaprenyl diphosphate + 5 Diphosphate  (cytosol)
   Genes: k141_148_flag_1_multi_175_0000_len_121949_112

41. Hydroxybenzoate octaprenyltransferase, EC 2.5.1.39
   4-Hydroxybenzoate + All-trans-Octaprenyl diphosphate -> 3-Octaprenyl-4-hydroxybenzoate + Diphosphate  (cytosol)
   Genes: k141_6_flag_0_multi_177_7752_len_19041_2

42. Octaprenyl-hydroxybenzoate decarboxylase, EC 4.1.1.98
   3-Octaprenyl-4-hydroxybenzoate + H+ -> 2-Octaprenylphenol + CO2  (cytosol)

43. 2-Octaprenylphenol hydroxylase
   2-Octaprenylphenol + 0.5 O2 -> 2-Octaprenyl-6-hydroxyphenol  (cytosol)
   Genes: k141_179_flag_1_multi_180_9957_len_502919_198

44. Undecaprenyl diphosphate synthase, EC 2.5.1.31
   Farnesyl diphosphate + 8 Isopentenyl diphosphate + H+ -> 8 Diphosphate + Undecaprenyl diphosphate  (cytosol)
   Genes: k141_151_flag_0_multi_166_9872_len_311393_126

45. 1-hydroxy-2-methyl-2-(E)-butenyl 4-diphosphate reductase (ipdp), EC 1.17.1.2
   1-hydroxy-2-methyl-2-(E)-butenyl 4-diphosphate + H+ + NADH -> H2O + Isopentenyl diphosphate + NAD+  (cytosol)
   Genes: k141_179_flag_1_multi_180_9957_len_502919_355 or k141_75_flag_0_multi_176_7715_len_240425_206

46. Chorismate pyruvate lyase, EC 4.1.3.40
   Chorismate -> 4-Hydroxybenzoate + Pyruvate  (cytosol)

47. 3,4-Dihydroxy-2-butanone-4-phosphate synthase, EC 4.1.99.12
   D-Ribulose 5-phosphate -> 3,4-dihydroxy-2-butanone 4-phosphate + Formate  (cytosol)
   Genes: k141_75_flag_0_multi_176_7715_len_240425_218

48. Riboflavin synthase, EC 2.5.1.78, 2.5.1.9
   4-(1-D-Ribitylamino)-5-aminouracil + 3,4-dihydroxy-2-butanone 4-phosphate -> 6,7-Dimethyl-8-(1-D-ribityl)lumazine + 2 H2O + Phosphate  (cytosol)
   Genes: k141_153_flag_0_multi_176_9833_len_253373_106

49. Riboflavin synthase, EC 2.5.1.9
   2 6,7-Dimethyl-8-(1-D-ribityl)lumazine -> 4-(1-D-Ribitylamino)-5-aminouracil + Riboflavin C17H20N4O6  (cytosol)
   Genes: k141_153_flag_0_multi_176_9833_len_253373_106

50. Riboflavin kinase, EC 2.7.1.26
   ATP + Riboflavin C17H20N4O6 -> ADP + FMN C17H19N4O9P + H+  (cytosol)
   Genes: k141_148_flag_1_multi_175_0000_len_121949_63

51. FMN adenylyltransferase, EC 2.7.7.2
   ATP + FMN C17H19N4O9P + H+ -> FAD + Diphosphate  (cytosol)
   Genes: k141_148_flag_1_multi_175_0000_len_121949_63

52. FMN reductase, EC 1.5.1.-, 1.5.1.36, 1.5.1.39, 1.5.1.41, 1.5.1.42
   FMN C17H19N4O9P + H+ + NADH -> Reduced FMN + NAD+  (cytosol)
   Genes: k141_2_flag_1_multi_165_9900_len_397522_146

53. FMN reductase, EC 1.5.1.-, 1.5.1.38, 1.5.1.39
   FMN C17H19N4O9P + H+ + NADPH -> Reduced FMN + NADP+  (cytosol)
   Genes: k141_2_flag_1_multi_165_9900_len_397522_146

54. 1,4-dihydroxy-2-napthoyl-CoA synthase
   H+ + O-Succinylbenzoyl-CoA -> 1,4-dihydroxy-2-napthoyl-CoA + H2O  (cytosol)

55. 1,4-dihydroxy-2-napthoyl-CoA thioesterase
   1,4-dihydroxy-2-napthoyl-CoA + H2O -> CoA + 1,4-Dihydroxy-2-naphthoate + H+  (cytosol)
   Genes: k141_160_flag_0_multi_181_9858_len_305387_175

56. 1-Deoxy-D-xylulose kinase, EC 2.7.1
   ATP + 1-deoxy-D-xylulose -> ADP + 1-deoxy-D-xylulose 5-phosphate + H+  (cytosol)
   Genes: k141_67_flag_0_multi_188_1597_len_88946_4

57. Erythrose 4-phosphate dehydrogenase, EC 1.2.1.72
   D-Erythrose 4-phosphate + H2O + NAD+ <-> 4-Phospho-D-erythronate + 2 H+ + NADH  (cytosol)
   Genes: k141_160_flag_0_multi_181_9858_len_305387_149

58. GDP diphosphokinase, EC 2.7.6.5
   ATP + GDP -> AMP + H+ + Guanosine 3',5'-bis(diphosphate)  (cytosol)
   Genes: k141_140_flag_0_multi_176_9224_len_54551_8

59. Guanosine-3',5'-bis(diphosphate) 3'-diphosphatase, EC 3.1.7.2
   H2O + Guanosine 3',5'-bis(diphosphate) -> GDP + Diphosphate  (cytosol)
   Genes: k141_140_flag_0_multi_176_9224_len_54551_8

60. Glutathione hydralase (periplasmic), EC 3.4.19.13
   Reduced glutathione + H2O -> Cys Gly + L-Glutamate  (periplasm)

61. GTP cyclohydrolase I, EC 3.5.4.16
   GTP + H2O -> 2-Amino-4-hydroxy-6-(erythro-1,2,3-trihydroxypropyl)dihydropteridine triphosphate + Formate + H+  (cytosol)
   Genes: k141_151_flag_0_multi_166_9872_len_311393_27

62. Dihydroneopterin triphosphate pyrophosphatase, EC 3.6.1.67
   2-Amino-4-hydroxy-6-(erythro-1,2,3-trihydroxypropyl)dihydropteridine triphosphate + H2O -> Dihydroneopterin monophosphate + H+ + Diphosphate  (cytosol)
   Genes: k141_121_flag_0_multi_182_9847_len_142761_115 or k141_121_flag_0_multi_182_9847_len_142761_129 or k141_140_flag_0_multi_176_9224_len_54551_46 or k141_41_flag_0_multi_178_3207_len_47828_18 or k141_63_flag_0_multi_181_9736_len_164767_76

63. Dihydroneopterin monophosphate dephosphorylase, EC 3.6.1.-
   Dihydroneopterin monophosphate + H2O -> Dihydroneopterin + Phosphate  (cytosol)
   Genes: k141_121_flag_0_multi_182_9847_len_142761_115

64. Dihydroneopterin aldolase reversible, EC 4.1.2.25
   Dihydroneopterin <-> 6-hydroxymethyl dihydropterin + Glycolaldehyde  (cytosol)
   Genes: k141_121_flag_0_multi_182_9847_len_142761_51

65. GTP cyclohydrolase II (25drapp), EC 3.5.4.25
   GTP + 3 H2O -> 2,5-Diamino-6-(ribosylamino)-4-(3H)-pyrimidinone 5'-phosphate + Formate + 2 H+ + Diphosphate  (cytosol)
   Genes: k141_75_flag_0_multi_176_7715_len_240425_218

66. Diaminohydroxyphosphoribosylaminopryrimidine deaminase (25drapp), EC 3.5.4.26
   2,5-Diamino-6-(ribosylamino)-4-(3H)-pyrimidinone 5'-phosphate + H2O + H+ -> 5-Amino-6-(5'-phosphoribosylamino)uracil + Ammonium  (cytosol)
   Genes: k141_153_flag_0_multi_176_9833_len_253373_100

67. 5-amino-6-(5-phosphoribosylamino)uracil reductase, EC 1.1.1.193
   5-Amino-6-(5'-phosphoribosylamino)uracil + H+ + NADPH -> 5-Amino-6-(5'-phosphoribitylamino)uracil + NADP+  (cytosol)
   Genes: k141_153_flag_0_multi_176_9833_len_253373_100

68. Pyrimidine phosphatase, EC 3.1.3.-, 3.1.3.104
   5-Amino-6-(5'-phosphoribitylamino)uracil + H2O -> 4-(1-D-Ribitylamino)-5-aminouracil + Phosphate  (cytosol)

69. GTP diphosphokinase, EC 2.7.6.5
   ATP + GTP -> AMP + Guanosine 3'-diphosphate 5'-triphosphate + H+  (cytosol)
   Genes: k141_140_flag_0_multi_176_9224_len_54551_8

70. Guanosine 3'-diphosphate 5'-triphosphate 3'-diphosphatase, EC 3.1.7.2
   Guanosine 3'-diphosphate 5'-triphosphate + H2O -> GTP + Diphosphate  (cytosol)

71. Hydroxymethylpyrimidine kinase (ATP), EC 2.7.1.49
   4-Amino-5-hydroxymethyl-2-methylpyrimidine + ATP -> 4-Amino-2-methyl-5-phosphomethylpyrimidine + ADP + H+  (cytosol)
   Genes: k141_26_flag_0_multi_179_9835_len_128054_12

72. Phosphomethylpyrimidine kinase, EC 2.7.4.7
   4-Amino-2-methyl-5-phosphomethylpyrimidine + ATP -> 2-Methyl-4-amino-5-hydroxymethylpyrimidine diphosphate + ADP  (cytosol)

73. Thiamine-phosphate diphosphorylase, EC 2.5.1.3
   2-Methyl-4-amino-5-hydroxymethylpyrimidine diphosphate + 4-Methyl-5-(2-phosphoethyl)-thiazole + H+ -> Diphosphate + Thiamin monophosphate  (cytosol)

74. Thiamine-phosphate kinase, EC 2.7.4.16
   ATP + Thiamin monophosphate -> ADP + Thiamine diphosphate  (cytosol)

75. 3-methyl-2-oxobutanoate hydroxymethyltransferase, EC 2.1.2.11
   3-Methyl-2-oxobutanoate + H2O + 5,10-Methylenetetrahydrofolate -> 2-Dehydropantoate + 5,6,7,8-Tetrahydrofolate  (cytosol)
   Genes: k141_180_flag_0_multi_176_9869_len_322756_187

76. 2-dehydropantoate 2-reductase, EC 1.1.1.169
   2-Dehydropantoate + H+ + NADPH -> NADP+ + (R)-Pantoate  (cytosol)

77. Pantothenate synthase, EC 6.3.2.1
   Beta-Alanine + ATP + (R)-Pantoate -> AMP + H+ + (R)-Pantothenate + Diphosphate  (cytosol)
   Genes: k141_180_flag_0_multi_176_9869_len_322756_186

78. Pantothenate kinase, EC 2.7.1.33
   ATP + (R)-Pantothenate -> D-4'-Phosphopantothenate + ADP + H+  (cytosol)
   Genes: k141_26_flag_0_multi_179_9835_len_128054_87

79. Phosphopantothenate-cysteine ligase, EC 6.3.2.5
   D-4'-Phosphopantothenate + CTP + L-Cysteine -> N-((R)-4-Phosphopantothenoyl)-L-cysteine + CMP + H+ + Diphosphate  (cytosol)
   Genes: k141_179_flag_1_multi_180_9957_len_502919_211

80. Phosphopantothenoylcysteine decarboxylase, EC 4.1.1.36
   N-((R)-4-Phosphopantothenoyl)-L-cysteine + H+ -> CO2 + Pantetheine 4'-phosphate  (cytosol)
   Genes: k141_179_flag_1_multi_180_9957_len_502919_211

81. Pantetheine-phosphate adenylyltransferase, EC 2.7.7.3
   ATP + H+ + Pantetheine 4'-phosphate -> Dephospho-CoA + Diphosphate  (cytosol)
   Genes: k141_2_flag_1_multi_165_9900_len_397522_7

82. Dephospho-CoA kinase, EC 2.7.1.24
   ATP + Dephospho-CoA -> ADP + CoA + H+  (cytosol)

83. NAD diphosphatase, EC 3.6.1.22, 3.6.1.9
   H2O + NAD+ -> AMP + 2 H+ + NMN  (cytosol)
   Genes: k141_179_flag_1_multi_180_9957_len_502919_392 or k141_180_flag_0_multi_176_9869_len_322756_181

84. Nicotinamide-nucleotide adenylyltransferase, EC 2.7.7.1, 2.7.7.18
   ATP + H+ + NMN -> NAD+ + Diphosphate  (cytosol)
   Genes: k141_121_flag_0_multi_182_9847_len_142761_109

85. NAD kinase, EC 2.7.1.23
   ATP + NAD+ -> ADP + H+ + NADP+  (cytosol)
   Genes: k141_153_flag_0_multi_176_9833_len_253373_228

86. NAD nucleosidase, EC 3.2.2.5, 3.2.2.6, 3.5.1.-
   H2O + NAD+ -> ADPribose + H+ + Nicotinamide  (cytosol)

87. Nicotinamidase, EC 3.5.1.19
   H2O + Nicotinamide -> Nicotinate + Ammonium  (cytosol)
   Genes: k141_106_flag_0_multi_180_9733_len_80949_62

88. Nicotinic acid mononucleotide pyrophosphorylase, EC 6.3.4.21
   ATP + H2O + Nicotinate + 5-Phospho-alpha-D-ribose 1-diphosphate -> ADP + Nicotinate D-ribonucleotide + Phosphate + Diphosphate  (cytosol)
   Genes: k141_106_flag_0_multi_180_9733_len_80949_61

89. NAD synthase (nh3), EC 6.3.1.5, 6.3.5.1
   ATP + Deamino-NAD+ + Ammonium -> AMP + H+ + NAD+ + Diphosphate  (cytosol)
   Genes: k141_2_flag_1_multi_165_9900_len_397522_173

90. PDBL_4
   Dihydroxyacetone phosphate + L-Glutamine + Alpha-D-Ribose 5-phosphate -> L-Glutamate + 3 H2O + H+ + Phosphate + Pyridoxal 5'-phosphate  (cytosol)

91. Pyridoxal kinase, EC 2.7.1.35
   ATP + Pyridoxal -> ADP + H+ + Pyridoxal 5'-phosphate  (cytosol)
   Genes: k141_26_flag_0_multi_179_9835_len_128054_12

92. Pyridoxine kinase, EC 2.7.1.35
   ATP + Pyridoxine -> ADP + H+ + Pyridoxine 5'-phosphate  (cytosol)
   Genes: k141_26_flag_0_multi_179_9835_len_128054_12

93. L threonine phosphate decarboxylase, EC 4.1.1.81
   H+ + L-Threonine O-3-phosphate -> D-1-Aminopropan-2-ol O-phosphate + CO2  (cytosol)

94. Uroporphyrinogen-III synthase, EC 4.2.1.75
   Hydroxymethylbilane -> H2O + Uroporphyrinogen III  (cytosol)
   Genes: k141_2_flag_1_multi_165_9900_len_397522_312

95. Uroporphyrinogen methyltransferase, EC 2.1.1.107
   2 S-Adenosyl-L-methionine + Uroporphyrinogen III -> 2 S-Adenosyl-L-homocysteine + Dihydrosirohydrochlorin + H+  (cytosol)
   Genes: k141_2_flag_1_multi_165_9900_len_397522_312

96. Sirohydrochlorin dehydrogenase (NAD), EC 1.3.1.76
   Dihydrosirohydrochlorin + NAD+ -> H+ + NADH + Sirohydrochlorin  (cytosol)

97. Sirohydrochlorin ferrochelatase, EC 4.99.1.4
   Fe2+ + Sirohydrochlorin -> 3 H+ + Siroheme  (cytosol)

98. Uroporphyrinogen decarboxylase (uroporphyrinogen III), EC 4.1.1.37
   4 H+ + Uroporphyrinogen III -> 4 CO2 + Coproporphyrinogen III  (cytosol)
   Genes: k141_26_flag_0_multi_179_9835_len_128054_37

99. Coproporphyrinogen oxidase (O2 required), EC 1.3.3.3
   Coproporphyrinogen III + 2 H+ + O2 -> 2 CO2 + 2 H2O + Protoporphyrinogen IX  (cytosol)
   Genes: k141_2_flag_1_multi_165_9900_len_397522_149

100. Protoporphyrinogen oxidase (aerobic), EC 1.3.3.4
   1.5 O2 + Protoporphyrinogen IX -> 3 H2O + Protoporphyrin  (cytosol)
   Genes: k141_41_flag_0_multi_178_3207_len_47828_40

101. Ferrochelatase, EC 4.99.1.1
   Fe2+ + Protoporphyrin -> 2 H+ + Protoheme  (cytosol)
   Genes: k141_160_flag_0_multi_181_9858_len_305387_99

102. Oxygen Independent coproporphyrinogen-III oxidase, EC 1.3.98.3, 1.3.99.22
   2 S-Adenosyl-L-methionine + Coproporphyrinogen III -> 2 CO2 + 2 5'-Deoxyadenosine + 2 L-Methionine + Protoporphyrinogen IX  (cytosol)
   Genes: k141_179_flag_1_multi_180_9957_len_502919_183 or k141_2_flag_1_multi_165_9900_len_397522_306

103. 5'-deoxyadenosine nuclosidase
   5'-Deoxyadenosine + H2O -> 5'-deoxyribose + Adenine  (cytosol)

Genes: k141_153_flag_0_multi_176_9833_len_253373_28, k141_160_flag_0_multi_181_9858_len_305387_106, k141_2_flag_1_multi_165_9900_len_397522_321, k141_153_flag_0_multi_176_9833_len_253373_98, k141_179_flag_1_multi_180_9957_len_502919_197, k141_179_flag_1_multi_180_9957_len_502919_297, k141_180_flag_0_multi_176_9869_len_322756_141, k141_153_flag_0_multi_176_9833_len_253373_100, k141_140_flag_0_multi_176_9224_len_54551_36, k141_148_flag_1_multi_175_0000_len_121949_110, k141_2_flag_1_multi_165_9900_len_397522_149, k141_179_flag_1_multi_180_9957_len_502919_183, k141_2_flag_1_multi_165_9900_len_397522_306, k141_75_flag_0_multi_176_7715_len_240425_218, k141_180_flag_0_multi_176_9869_len_322756_225, k141_26_flag_0_multi_179_9835_len_128054_69, k141_160_flag_0_multi_181_9858_len_305387_175, k141_121_flag_0_multi_182_9847_len_142761_51, k141_2_flag_1_multi_165_9900_len_397522_134, k141_103_flag_1_multi_176_0000_len_79598_10, k141_148_flag_1_multi_175_0000_len_121949_112, k141_179_flag_1_multi_180_9957_len_502919_355, k141_75_flag_0_multi_176_7715_len_240425_206, k141_121_flag_0_multi_182_9847_len_142761_115, k141_121_flag_0_multi_182_9847_len_142761_129, k141_140_flag_0_multi_176_9224_len_54551_46, k141_41_flag_0_multi_178_3207_len_47828_18, k141_63_flag_0_multi_181_9736_len_164767_76, k141_67_flag_0_multi_188_1597_len_88946_4, k141_160_flag_0_multi_181_9858_len_305387_149, k141_21_flag_0_multi_171_8380_len_25481_1, k141_160_flag_0_multi_181_9858_len_305387_99, k141_148_flag_1_multi_175_0000_len_121949_63, k141_2_flag_1_multi_165_9900_len_397522_146, k141_140_flag_0_multi_176_9224_len_54551_8, k141_41_flag_0_multi_178_3207_len_47828_7, k141_179_flag_1_multi_180_9957_len_502919_237, k141_151_flag_0_multi_166_9872_len_311393_27, k141_6_flag_0_multi_177_7752_len_19041_2, k141_26_flag_0_multi_179_9835_len_128054_12, k141_103_flag_1_multi_176_0000_len_79598_7, k141_151_flag_0_multi_166_9872_len_311393_78, k141_180_flag_0_multi_176_9869_len_322756_187, k141_179_flag_1_multi_180_9957_len_502919_392, k141_180_flag_0_multi_176_9869_len_322756_181, k141_153_flag_0_multi_176_9833_len_253373_228, k141_2_flag_1_multi_165_9900_len_397522_173, k141_106_flag_0_multi_180_9733_len_80949_61, k141_121_flag_0_multi_182_9847_len_142761_109, k141_106_flag_0_multi_180_9733_len_80949_62, k141_140_flag_0_multi_176_9224_len_54551_37, k141_179_flag_1_multi_180_9957_len_502919_198, k141_180_flag_0_multi_176_9869_len_322756_186, k141_153_flag_0_multi_176_9833_len_253373_32, k141_180_flag_0_multi_176_9869_len_322756_266, k141_26_flag_0_multi_179_9835_len_128054_87, k141_153_flag_0_multi_176_9833_len_253373_93, k141_179_flag_1_multi_180_9957_len_502919_211, k141_41_flag_0_multi_178_3207_len_47828_40, k141_2_flag_1_multi_165_9900_len_397522_7, k141_140_flag_0_multi_176_9224_len_54551_35, k141_153_flag_0_multi_176_9833_len_253373_106, k141_21_flag_0_multi_171_8380_len_25481_4, k141_151_flag_0_multi_166_9872_len_311393_126, k141_2_flag_1_multi_165_9900_len_397522_312, k141_26_flag_0_multi_179_9835_len_128054_37